L-citrulline biosynthesis in an organism or community that the file does not name
Subsystem of output_pathwaytools_ec042 (PaulineGHG/aucomana), a genome-scale metabolic model of an organism or community that the file does not name. It holds 6 reactions and 16 genes.

1. GMP synthase [glutamine-hydrolyzing] (GLUTAMIN-RXN)
   L-glutamine + H2O -> L-glutamate + ammonium  (cytosol)
   Genes: (EC042_0035) or (EC042_0702) or (EC042_2268) or (EC042_0034) or (EC042_2266) or (EC042_1657) or (EC042_3502) or (EC042_3503) or (EC042_2979) or (EC042_0524) or (EC042_2708)

2. glutamate 5-kinase (GLUTKIN-RXN)
   L-glutamate + ATP -> γ-L-glutamyl 5-phosphate + ADP  (cytosol)
   Genes: EC042_0303

3. gamma-glutamyl phosphate reductase (GLUTSEMIALDEHYDROG-RXN)
   γ-L-glutamyl 5-phosphate + NADPH + H+ -> NADP+ + L-glutamate-5-semialdehyde + phosphate  (cytosol)
   Genes: EC042_0304

4. L-glutamate 5-semialdehyde dehydratase (spontaneous) (SPONTPRO-RXN)
   H+ + H2O + (S)-1-pyrroline-5-carboxylate <-> L-glutamate-5-semialdehyde  (cytosol)

5. ornithine carbamoyltransferase subunit I (ORNCARBAMTRANSFER-RXN)
   L-ornithine + carbamoyl phosphate <-> H+ + L-citrulline + phosphate  (cytosol)
   Genes: (EC042_4729) or (EC042_3081)

6. bifunctional protein PutA [includes: proline dehydrogenase; delta-1-pyrroline-5-carboxylate dehydrogenase] (RXN-14903)
   an electron-transfer quinone + L-proline -> an electron-transfer quinol + H+ + (S)-1-pyrroline-5-carboxylate  (cytosol)
   Genes: EC042_1089

Genes: EC042_0035, EC042_0702, EC042_2268, EC042_0034, EC042_2266, EC042_1657, EC042_3502, EC042_3503, EC042_2979, EC042_0524, EC042_2708, EC042_0303, EC042_0304, EC042_4729, EC042_3081, EC042_1089